Glycolysis / Gluconeogenesis in an organism or community that the file does not name
Subsystem of GCF_001422545 (apachecolab/GEM-Generation-Pipeline), a genome-scale metabolic model of an organism or community that the file does not name. It holds 25 reactions and 37 genes.
The model file names no subsystems; reactions are grouped by the subsystem or pathway that their identifiers have in BiGG, VMH, KEGG or MetaCyc, so a group may be only a fragment of its pathway.

- Ethanol + NADP+ ⇌ Acetaldehyde + H+ + NADPH in the cytosol. Alcohol dehydrogenase (ethanol, NADP) (EC 1.1.1.1, 1.1.1.184, 1.1.1.2, 1.1.1.21, 1.1.1.71), encoded by WP_056849053.1 or WP_235527279.1.
- D-Glycerate 2-phosphate ⇌ H2O + Phosphoenolpyruvate in the cytosol. Enolase (EC 4.2.1.11), encoded by WP_056848737.1 or WP_056849801.1.
- ADP + H+ + Phosphoenolpyruvate → ATP + Pyruvate in the cytosol. Pyruvate kinase (EC 2.7.1.40), encoded by WP_056848294.1 or WP_056848296.1.
- L-Lactate + NAD+ ⇌ H+ + NADH + Pyruvate in the cytosol. L-lactate dehydrogenase (EC 1.1.1.27), encoded by WP_056849202.1.
- CoA + NAD+ + Pyruvate → Acetyl-CoA + CO2 + NADH in the cytosol. Pyruvate dehydrogenase (EC 1.2.1.51, 1.2.4.1, 1.8.1.4, 2.3.1.12), encoded by WP_056849234.1 or WP_056849871.1 or WP_056850941.1 or (WP_056848203.1 and WP_056850178.1) or (WP_056848203.1 and WP_056848254.1 and WP_056849234.1).
- D-Glucose 1-phosphate + H2O → D-Glucose + Phosphate in the cytosol. Glucose-1-phosphatase (EC 3.1.3.10), encoded by WP_056850368.1.
- D-Glucose (glc__bD_c) ⇌ D-Glucose (glc__D_c) in the cytosol. Aldose 1-epimerase (glucose), encoded by WP_056849203.1.
- Alpha D-glucose ⇌ D-Glucose in the cytosol. GalMr_2, encoded by WP_056849346.1.
- ATP + D-Glucose → ADP + D-Glucose 6-phosphate + H+ in the cytosol. Hexokinase (D-glucose:ATP) (EC 2.7.1.1, 2.7.1.2), encoded by WP_056848619.1 or WP_056849042.1 or WP_082454894.1.
- D-Glucose 6-phosphate + H2O → D-Glucose + Phosphate in the cytosol. Glucose-6-phosphate phosphatase (EC 3.1.3.58, 3.1.3.9), encoded by WP_056849042.1.
- D-Glucose 6-phosphate ⇌ D-Fructose 6-phosphate in the cytosol. Glucose-6-phosphate isomerase (EC 5.3.1.9), encoded by WP_056848375.1.
- ATP + D-Fructose 6-phosphate → ADP + D-Fructose 1,6-bisphosphate + H+ in the cytosol. Phosphofructokinase (EC 2.7.1.11), encoded by WP_056850563.1 or WP_056851725.1.
- D-Fructose 1,6-bisphosphate ⇌ Dihydroxyacetone phosphate + Glyceraldehyde 3-phosphate in the cytosol. Fructose-bisphosphate aldolase (EC 4.1.2.13), encoded by WP_056851286.1.
- Dihydroxyacetone phosphate ⇌ Glyceraldehyde 3-phosphate in the cytosol. Triose-phosphate isomerase (EC 5.3.1.1), encoded by WP_056850296.1 or WP_200926470.1.
- Glyceraldehyde 3-phosphate + NAD+ + Phosphate ⇌ 3-Phospho-D-glyceroyl phosphate + H+ + NADH in the cytosol. Glyceraldehyde-3-phosphate dehydrogenase (EC 1.2.1.12, 1.2.1.59), encoded by WP_056851688.1 or WP_056851723.1.
- 3-Phospho-D-glyceroyl phosphate + H+ + NADPH → Glyceraldehyde 3-phosphate + NADP+ + Phosphate in the cytosol. Glyceraldehyde-3-phosphate dehydrogenase (NAD(P)+) (phosphorylating) (EC 1.2.1.13, 1.2.1.59), encoded by WP_056848105.1 or WP_056851688.1.
- 3-Phospho-D-glycerate + ATP ⇌ 3-Phospho-D-glyceroyl phosphate + ADP in the cytosol. Phosphoglycerate kinase (EC 2.7.2.3), encoded by WP_200926470.1.
- D-Fructose 1,6-bisphosphate + H2O → D-Fructose 6-phosphate + Phosphate in the cytosol. Fructose-bisphosphatase (EC 3.1.3.11), encoded by WP_056849888.1.
- Dihydrolipolprotein H2S2X + NAD+ → H+ + Lipoylprotein S2X + NADH in the cytosol. Glycine-cleavage complex (EC 1.8.1.4), encoded by WP_056850178.1.
- ATP + D-Glucose 1-phosphate + H+ → ADPglucose + Diphosphate in the cytosol. Glucose-1-phosphate adenylyltransferase (EC 2.7.7.27), encoded by WP_056849692.1.
- GTP + Oxaloacetate → CO2 + GDP + Phosphoenolpyruvate in the cytosol. Phosphoenolpyruvate carboxykinase (GTP) (EC 4.1.1.32), encoded by WP_056850762.1.
- D-Glucose 1-phosphate ⇌ Alpha-D-glucose 6 phosphate in the cytosol. Phosphoglucomutase (EC 5.4.2.2, 5.4.2.5), encoded by WP_056848972.1.
- D-Glycerate 2-phosphate ⇌ 3-Phospho-D-glycerate in the cytosol. Phosphoglycerate mutase (EC 5.4.2.1, 5.4.2.11, 5.4.2.12), encoded by WP_056849070.1 or WP_056851790.1 or WP_235527388.1.
- Glycogen C6H10O5 → Branching glycogen in the cytosol. 1,4-alpha-glucan branching enzyme (glycogen -> bglycogen) (EC 2.4.1.18), encoded by WP_056851201.1 or WP_056851720.1.
- Branching glycogen → Glycogen C6H10O5 in the cytosol. Glycogen debranching enzyme (bglycogen -> glycogen) (EC 2.4.1.18), no gene assigned.

Genes: WP_056849053.1, WP_235527279.1, WP_056848737.1, WP_056849801.1, WP_056851286.1, WP_056849888.1, WP_056850368.1, WP_056849042.1, WP_056849203.1, WP_056851688.1, WP_056851723.1, WP_056848105.1, WP_056850178.1, WP_056851201.1, WP_056851720.1, WP_056849692.1, WP_056849346.1, WP_056848619.1, WP_082454894.1, WP_056849202.1, WP_056849234.1, WP_056849871.1, WP_056850941.1, WP_056848203.1, WP_056848254.1, WP_056850762.1, WP_056850563.1, WP_056851725.1, WP_056848972.1, WP_056848375.1, WP_200926470.1, WP_056849070.1, WP_056851790.1, WP_235527388.1, WP_056848294.1, WP_056848296.1, WP_056850296.1